Biosynthesis of secondary metabolites - Brucella canis Oliveri (part 2 of 2)
KEGG pathway bol01110
Organism: Brucella canis Oliveri (Prokaryotes > Bacteria > Alphaproteobacteria > Brucella)
Genes are placed on KEGG's reference pathway by orthology. The organism may not use every step.

Further reactions
Acetyl-CoA <=> Malonyl-CoA. ATP + Acetyl-CoA + HCO3- <=> ADP + Orthophosphate + Malonyl-CoA (R00742, EC 6.4.1.2). Catalysed by acetyl-CoA carboxylase, biotin carboxylase subunit: accC (BCOUA_I0906); acetyl-CoA carboxylase carboxyl transferase subunit alpha: accA (BCOUA_I2032); acetyl-CoA carboxylase carboxyl transferase subunit beta: accD (BCOUA_I2107); acetyl-CoA carboxylase biotin carboxyl carrier protein: accB (BCOUA_I0907).
Acetaldehyde <=> Acetate. Acetaldehyde + NAD+ + H2O <=> Acetate + NADH + H+ (R00710, EC 1.2.1.3). Catalysed by aldehyde dehydrogenase (NAD+): BCOUA_II0673, BCOUA_II1014.
Acetate <=> Acetyl-CoA. ATP + Acetate + CoA <=> AMP + Diphosphate + Acetyl-CoA (R00235, EC 6.2.1.1). Catalysed by acetyl-CoA synthetase: BCOUA_I1811, BCOUA_II0450.
Acetaldehyde <=> Acetate. Acetaldehyde + NADP+ + H2O <=> Acetate + NADPH + H+ (R00711, EC 1.2.1.-). Catalysed by aldehyde dehydrogenase: BCOUA_I0202.
Malonyl-CoA <=> Dodecanoyl-[acyl-carrier protein]. Malonyl-CoA + Acetyl-CoA <=> Dodecanoyl-[acyl-carrier protein] (R11671). Catalysed by 3-oxoacyl-[acyl-carrier protein] reductase: fabG (BCOUA_I0458), BCOUA_II0030, BCOUA_II0396, BCOUA_II0777, BCOUA_II1013; enoyl-[acyl-carrier protein] reductase I: fabI-1 (BCOUA_I0420), fabI-2 (BCOUA_I2171); [acyl-carrier-protein] S-malonyltransferase: fabD.
L-Aspartate <=> Oxaloacetate. L-Aspartate + 2-Oxoglutarate <=> Oxaloacetate + L-Glutamate (R00355, EC 2.6.1.1). Catalysed by aspartate aminotransferase: aspC.
Oxaloacetate <=> Phosphoenolpyruvate. ATP + Oxaloacetate <=> ADP + Phosphoenolpyruvate + CO2 (R00341, EC 4.1.1.49). Catalysed by phosphoenolpyruvate carboxykinase (ATP): pckA (BCOUA_I2089).
Pyruvate <=> Phosphoenolpyruvate. ATP + Pyruvate <=> ADP + Phosphoenolpyruvate (R00200, EC 2.7.1.40). Catalysed by pyruvate kinase: pyk (BCOUA_I1748).
Pyruvate <=> Acetyl-CoA. Pyruvate + CoA + NAD+ <=> Acetyl-CoA + CO2 + NADH + H+ (R00209, EC 1.2.1.104). Catalysed by pyruvate dehydrogenase E1 component subunit alpha: pdhA (BCOUA_I1129); pyruvate dehydrogenase E1 component subunit beta: pdhB (BCOUA_I1128); dihydrolipoyl dehydrogenase: lpdA-1, lpdA-2, lpdA-3; pyruvate dehydrogenase E2 component (dihydrolipoyllysine-residue acetyltransferase): aceF (BCOUA_I1127), BCOUA_II0033.
4-Coumarate <=> 4-Hydroxystyrene. 4-Coumarate <=> 4-Hydroxystyrene + CO2 (R02952, EC 4.1.1.102). Catalysed by flavin prenyltransferase: BCOUA_II0293.
L-Tyrosine <=> 3-(4-Hydroxyphenyl)pyruvate. L-Tyrosine + 2-Oxoglutarate <=> 3-(4-Hydroxyphenyl)pyruvate + L-Glutamate (R00734, EC 2.6.1.1, 2.6.1.9). Catalysed by aspartate aminotransferase: aspC; histidinol-phosphate aminotransferase: BCOUA_I0635, hisC.
Dimethylallyl diphosphate <=> tRNA containing 6-isopentenyladenosine. Dimethylallyl diphosphate + tRNA adenine <=> Diphosphate + tRNA containing 6-isopentenyladenosine (R01122, EC 2.5.1.75). Catalysed by tRNA dimethylallyltransferase: miaA (BCOUA_I1390).
Dimethylallyl diphosphate <=> 1-Hydroxy-2-methyl-2-butenyl 4-diphosphate. Dimethylallyl diphosphate + 2 Oxidized ferredoxin + H2O <=> 1-Hydroxy-2-methyl-2-butenyl 4-diphosphate + 2 Reduced ferredoxin + 2 H+ (R08210, EC 1.17.7.4). Catalysed by 4-hydroxy-3-methylbut-2-en-1-yl diphosphate reductase: lytB.
Menaquinone <=> Menaquinol. Menaquinone + H+ + NADH <=> Menaquinol + NAD+ (R02964, EC 1.6.5.2). Catalysed by NAD(P)H dehydrogenase (quinone): wrbA (BCOUA_I1049).
Isochorismate <=> (2S,3S)-2,3-Dihydro-2,3-dihydroxybenzoate. Isochorismate + H2O <=> (2S,3S)-2,3-Dihydro-2,3-dihydroxybenzoate + Pyruvate (R03037, EC 3.3.2.1). Catalysed by bifunctional isochorismate lyase / aryl carrier protein: entB (BCOUA_II0014).
(2S,3S)-2,3-Dihydro-2,3-dihydroxybenzoate <=> 2,3-Dihydroxybenzoate. (2S,3S)-2,3-Dihydro-2,3-dihydroxybenzoate + NAD+ <=> 2,3-Dihydroxybenzoate + NADH + H+ (R01505, EC 1.3.1.28). Catalysed by 2,3-dihydro-2,3-dihydroxybenzoate dehydrogenase: entA (BCOUA_II0013).
2,3-Dihydroxybenzoate <=> Enterochelin. 6 ATP + 3 2,3-Dihydroxybenzoate + 3 L-Serine <=> Enterochelin + 6 AMP + 6 Diphosphate (R07644, EC 6.3.2.14). Catalysed by bifunctional isochorismate lyase / aryl carrier protein: entB; enterobactin synthetase component D / holo-[acyl-carrier protein] synthase: BCOUA_II0012; 2,3-dihydroxybenzoate---[aryl-carrier protein] ligase: entE (BCOUA_II0015); L-serine---[L-seryl-carrier protein] ligase: BCOUA_II0017.
Phylloquinol <=> Phylloquinone. Phylloquinone + NADH + H+ <=> Phylloquinol + NAD+ (R03816, EC 1.6.5.2). Catalysed by NAD(P)H dehydrogenase (quinone): wrbA.
2-Oxoglutarate <=> Succinyl-CoA. 2-Oxoglutarate + CoA + NAD+ <=> Succinyl-CoA + CO2 + NADH + H+ (R08549, EC 1.2.1.105). Catalysed by 2-oxoglutarate dehydrogenase E1 component: sucA (BCOUA_I1923); dihydrolipoyl dehydrogenase: lpdA-1, lpdA-2, lpdA-3; 2-oxoglutarate dehydrogenase E2 component (dihydrolipoamide succinyltransferase): sucB (BCOUA_I1922).
L-Glutamate <=> 2-Oxoglutarate. 2 L-Glutamate + NADP+ <=> L-Glutamine + 2-Oxoglutarate + NADPH + H+ (R00114, EC 1.4.1.13). Catalysed by glutamate synthase (NADPH) large chain: gltB (BCOUA_II0054); glutamate synthase (NADPH) small chain: gltD (BCOUA_II0055).
L-Glutamate <=> L-Glutamyl 5-phosphate. ATP + L-Glutamate <=> ADP + L-Glutamyl 5-phosphate (R00239, EC 2.7.2.11). Catalysed by glutamate 5-kinase: proB (BCOUA_I1844).
L-Glutamate <=> N-Acetyl-L-glutamate. Acetyl-CoA + L-Glutamate <=> CoA + N-Acetyl-L-glutamate (R00259, EC 2.3.1.1). Catalysed by glutamate N-acetyltransferase / amino-acid N-acetyltransferase: argJ (BCOUA_I1941).
N-Acetyl-L-glutamate <=> N-Acetyl-L-glutamate 5-phosphate. ATP + N-Acetyl-L-glutamate <=> ADP + N-Acetyl-L-glutamate 5-phosphate (R02649, EC 2.7.2.8). Catalysed by acetylglutamate kinase: argB (BCOUA_II1025).
Uroporphyrinogen I <=> Coproporphyrinogen I. Uroporphyrinogen I <=> Coproporphyrinogen I + 4 CO2 (R04972, EC 4.1.1.37). Catalysed by uroporphyrinogen decarboxylase: hemE.
Heme <=> Heme O. Heme + H2O + trans,trans-Farnesyl diphosphate <=> Heme O + Diphosphate (R07411, EC 2.5.1.141). Catalysed by heme o synthase: ctaB (BCOUA_I0469).
Heme O <=> Heme A. Heme O + H2O + 2 Acceptor <=> Heme A + 2 Reduced acceptor (R07412, EC 1.17.99.9). Catalysed by heme a synthase: BCOUA_I0787.
3-Phospho-D-glycerate <=> 3-Phospho-D-glyceroyl phosphate. ATP + 3-Phospho-D-glycerate <=> ADP + 3-Phospho-D-glyceroyl phosphate (R01512, EC 2.7.2.3). Catalysed by phosphoglycerate kinase: pgk (BCOUA_I1729).
3-Phospho-D-glycerate <=> 3-Phosphonooxypyruvate. 3-Phospho-D-glycerate + NAD+ <=> 3-Phosphonooxypyruvate + NADH + H+ (R01513, EC 1.1.1.95). Catalysed by D-3-phosphoglycerate dehydrogenase / 2-oxoglutarate reductase: serA-1 (BCOUA_I1685), serA-2 (BCOUA_II0453).
L-Serine <=> Pyruvate. L-Serine <=> Pyruvate + Ammonia (R00220, EC 4.3.1.17, 4.3.1.19). Catalysed by L-serine dehydratase: sda (BCOUA_I1175); threonine dehydratase: BCOUA_I1051.
L-Serine <=> O-Phospho-L-serine. O-Phospho-L-serine + H2O <=> L-Serine + Orthophosphate (R00582, EC 3.1.3.3). Catalysed by phosphoserine phosphatase: serB (BCOUA_I1391).
O-Phospho-L-serine <=> 3-Phosphonooxypyruvate. O-Phospho-L-serine + 2-Oxoglutarate <=> 3-Phosphonooxypyruvate + L-Glutamate (R04173, EC 2.6.1.52). Catalysed by phosphoserine aminotransferase: serC (BCOUA_I1687).
L-Cystathionine <=> L-Homocysteine. L-Cystathionine + H2O <=> L-Homocysteine + Ammonia + Pyruvate (R01286, EC 4.4.1.13). Catalysed by cysteine-S-conjugate beta-lyase: metC (BCOUA_I0739).
L-Homocysteine <=> L-Methionine. 5-Methyltetrahydrofolate + L-Homocysteine <=> Tetrahydrofolate + L-Methionine (R00946, EC 2.1.1.13). Catalysed by 5-methyltetrahydrofolate--homocysteine methyltransferase: metH (BCOUA_I0188).
2-(2'-Methylthio)ethylmalic acid <=> 3-(2'-Methylthio)ethylmalic acid (R08620, EC 4.2.1.170). Catalysed by 3-isopropylmalate/(R)-2-methylmalate dehydratase large subunit: leuC.
2-Oxo-5-methylthiopentanoic acid <=> Homomethionine. 2-Oxo-5-methylthiopentanoic acid + L-Amino acid <=> Homomethionine + 2-Oxo acid (R08622, EC 2.6.1.-). Catalysed by branched-chain amino acid aminotransferase: BCOUA_II0667.
D-Glycerate <=> 2-Phospho-D-glycerate. D-Glycerate + ATP <=> 2-Phospho-D-glycerate + ADP (R08572, EC 2.7.1.165). Catalysed by glycerate 2-kinase: BCOUA_I0355.
2-Phospho-D-glycerate <=> Phosphoenolpyruvate. 2-Phospho-D-glycerate <=> Phosphoenolpyruvate + H2O (R00658, EC 4.2.1.11). Catalysed by enolase 1/2/3: eno (BCOUA_I1132).
2-Phospho-D-glycerate <=> 3-Phospho-D-glycerate (R01518, EC 5.4.2.11). Catalysed by 2,3-bisphosphoglycerate-dependent phosphoglycerate mutase: gpm (BCOUA_II1052).
Ammonia <=> L-Glutamine. L-Glutamine + H2O <=> L-Glutamate + Ammonia (R00256, EC 3.5.1.2, 6.3.5.5). Catalysed by glutaminase: BCOUA_II0340; carbamoyl-phosphate synthase large subunit: carB; carbamoyl-phosphate synthase small subunit: carA; phosphoribosylformylglycinamidine synthase subunit PurQ / glutaminase: purQ (BCOUA_I0840).
L-Proline <=> (S)-1-Pyrroline-5-carboxylate. L-Proline + NAD+ <=> (S)-1-Pyrroline-5-carboxylate + NADH + H+ (R01248, EC 1.5.1.2). Catalysed by pyrroline-5-carboxylate reductase: proC (BCOUA_II0782).
L-Proline <=> (S)-1-Pyrroline-5-carboxylate. L-Proline + NADP+ <=> (S)-1-Pyrroline-5-carboxylate + NADPH + H+ (R01251, EC 1.5.1.2). Catalysed by pyrroline-5-carboxylate reductase: proC.
L-Proline <=> (S)-1-Pyrroline-5-carboxylate. L-Proline + Quinone <=> (S)-1-Pyrroline-5-carboxylate + Hydroquinone (R01253, EC 1.5.5.2). Catalysed by RHH-type transcriptional regulator, proline utilization regulon repressor / proline dehydrogenase / delta 1-pyrroline-5-carboxylate dehydrogenase: putA (BCOUA_II0722).
ATP + Glycerol <=> ADP + sn-Glycerol 3-phosphate (R00847, EC 2.7.1.30). Catalysed by glycerol kinase: glpK (BCOUA_II0443).
Links D-Glyceraldehyde and D-Glycerate. D-Glyceraldehyde + NAD+ + H2O <=> D-Glycerate + NADH + H+ (R01752, EC 1.2.1.3). Catalysed by aldehyde dehydrogenase (NAD+): BCOUA_II0673, BCOUA_II1014.
CDP-diacylglycerol <=> Phosphatidylserine. CDP-diacylglycerol + L-Serine <=> CMP + Phosphatidylserine (R01800, EC 2.7.8.8). Catalysed by CDP-diacylglycerol---serine O-phosphatidyltransferase: pssA (BCOUA_I0444).
Phosphatidylserine <=> Phosphatidylethanolamine. Phosphatidylserine <=> Phosphatidylethanolamine + CO2 (R02055, EC 4.1.1.65). Catalysed by phosphatidylserine decarboxylase: BCOUA_I0443.
Phosphatidate <=> CDP-diacylglycerol. CTP + Phosphatidate <=> Diphosphate + CDP-diacylglycerol (R01799, EC 2.7.7.41). Catalysed by phosphatidate cytidylyltransferase: cdsA (BCOUA_I1157).
CDP-diacylglycerol <=> Phosphatidylcholine. CDP-diacylglycerol + Choline <=> CMP + Phosphatidylcholine (R05794, EC 2.7.8.24). Catalysed by phosphatidylcholine synthase: pcs (BCOUA_II0572).
Phosphatidate <=> 1-Acyl-sn-glycerol 3-phosphate. Phosphatidate + CoA <=> 1-Acyl-sn-glycerol 3-phosphate + Acyl-CoA (R02241, EC 2.3.1.51). Catalysed by 1-acyl-sn-glycerol-3-phosphate acyltransferase: BCOUA_I1994.
1,2-Diacyl-sn-glycerol <=> Phosphatidate. ATP + 1,2-Diacyl-sn-glycerol <=> ADP + Phosphatidate (R02240, EC 2.7.1.107). Catalysed by diacylglycerol kinase (ATP): dgkA (BCOUA_I1014).
Phosphatidylethanolamine <=> Phosphatidyl-N-methylethanolamine. S-Adenosyl-L-methionine + Phosphatidylethanolamine <=> S-Adenosyl-L-homocysteine + Phosphatidyl-N-methylethanolamine (R02056, EC 2.1.1.17). Catalysed by phosphatidylethanolamine/phosphatidyl-N-methylethanolamine N-methyltransferase: pmtA (BCOUA_I2127).
Phosphatidyl-N-methylethanolamine <=> Phosphatidyl-N-dimethylethanolamine. S-Adenosyl-L-methionine + Phosphatidyl-N-methylethanolamine <=> S-Adenosyl-L-homocysteine + Phosphatidyl-N-dimethylethanolamine (R03424, EC 2.1.1.71). Catalysed by phosphatidylethanolamine/phosphatidyl-N-methylethanolamine N-methyltransferase: pmtA.
Phosphatidyl-N-dimethylethanolamine <=> Phosphatidylcholine. S-Adenosyl-L-methionine + Phosphatidyl-N-dimethylethanolamine <=> S-Adenosyl-L-homocysteine + Phosphatidylcholine (R01320, EC 2.1.1.71). Catalysed by phosphatidylethanolamine/phosphatidyl-N-methylethanolamine N-methyltransferase: pmtA.
ADP <=> ATP. ATP + NDP <=> ADP + Nucleoside triphosphate (R00331, EC 2.7.4.6). Catalysed by nucleoside-diphosphate kinase: ndk (BCOUA_I0694).
L-Glutamate 5-semialdehyde <=> L-Glutamyl 5-phosphate. L-Glutamate 5-semialdehyde + Orthophosphate + NADP+ <=> L-Glutamyl 5-phosphate + NADPH + H+ (R03313, EC 1.2.1.41). Catalysed by glutamate-5-semialdehyde dehydrogenase: proA (BCOUA_I1843).
N-Acetyl-L-glutamate 5-semialdehyde <=> N-Acetyl-L-glutamate 5-phosphate. N-Acetyl-L-glutamate 5-semialdehyde + Orthophosphate + NADP+ <=> N-Acetyl-L-glutamate 5-phosphate + NADPH + H+ (R03443, EC 1.2.1.38). Catalysed by N-acetyl-gamma-glutamyl-phosphate reductase: argC (BCOUA_I0788).
L-Ornithine <=> Putrescine. L-Ornithine <=> Putrescine + CO2 (R00670, EC 4.1.1.17). Catalysed by ornithine decarboxylase: BCOUA_II0100.
L-Ornithine <=> L-Proline. L-Ornithine <=> L-Proline + Ammonia (R00671, EC 4.3.1.12). Catalysed by ornithine cyclodeaminase: arcB (BCOUA_II0899).
sn-Glycerol 3-phosphate <=> Glycerone phosphate. sn-Glycerol 3-phosphate + NAD+ <=> Glycerone phosphate + NADH + H+ (R00842, EC 1.1.1.94). Catalysed by glycerol-3-phosphate dehydrogenase (NAD(P)+): gpsA (BCOUA_I1889).
sn-Glycerol 3-phosphate <=> Glycerone phosphate. sn-Glycerol 3-phosphate + NADP+ <=> Glycerone phosphate + NADPH + H+ (R00844, EC 1.1.1.94). Catalysed by glycerol-3-phosphate dehydrogenase (NAD(P)+): gpsA.
sn-Glycerol 3-phosphate <=> Glycerone phosphate. sn-Glycerol 3-phosphate + FAD <=> Glycerone phosphate + FADH2 (R00848, EC 1.1.5.3). Catalysed by glycerol-3-phosphate dehydrogenase: glpD (BCOUA_I0200).
sn-Glycerol 3-phosphate <=> 1-Acyl-sn-glycerol 3-phosphate. Acyl phosphate + sn-Glycerol 3-phosphate <=> 1-Acyl-sn-glycerol 3-phosphate + Orthophosphate (R12241, EC 2.3.1.275). Catalysed by acyl phosphate:glycerol-3-phosphate acyltransferase: BCOUA_II0601.
D-Ribulose 5-phosphate <=> D-Xylulose 5-phosphate (R01529, EC 5.1.3.1). Catalysed by ribulose-phosphate 3-epimerase: rpe (BCOUA_I0850).
2-Polyprenyl-6-methoxyphenol <=> 2-Polyprenyl-6-methoxy-1,4-benzoquinone. 2-Polyprenyl-6-methoxyphenol + Oxygen <=> 2-Polyprenyl-6-methoxy-1,4-benzoquinone + H2O (R08773, EC 1.14.13.-). Catalysed by 2-octaprenyl-6-methoxyphenol hydroxylase: BCOUA_I1899, ubiH.
2-Polyprenyl-6-methoxy-1,4-benzoquinone <=> 2-Polyprenyl-3-methyl-6-methoxy-1,4-benzoquinone. 2-Polyprenyl-6-methoxy-1,4-benzoquinone + S-Adenosyl-L-methionine <=> 2-Polyprenyl-3-methyl-6-methoxy-1,4-benzoquinone + S-Adenosyl-L-homocysteine (R08774). Catalysed by demethylmenaquinone methyltransferase / 2-methoxy-6-polyprenyl-1,4-benzoquinol methylase: ubiE.
D-Fructose 1,6-bisphosphate <=> Glycerone phosphate + D-Glyceraldehyde 3-phosphate (R01068, EC 4.1.2.13). Catalysed by fructose-bisphosphate aldolase, class II: fbaA (BCOUA_II0871).
D-Glyceraldehyde 3-phosphate <=> Glycerone phosphate (R01015, EC 5.3.1.1). Catalysed by triosephosphate isomerase (TIM): tpiA-1 (BCOUA_I1138).
D-Glyceraldehyde 3-phosphate <=> 3-Phospho-D-glyceroyl phosphate. D-Glyceraldehyde 3-phosphate + Orthophosphate + NAD+ <=> 3-Phospho-D-glyceroyl phosphate + NADH + H+ (R01061, EC 1.2.1.12). Catalysed by glyceraldehyde 3-phosphate dehydrogenase (phosphorylating): gap (BCOUA_I1728).
D-Glyceraldehyde 3-phosphate + D-Fructose 6-phosphate <=> D-Erythrose 4-phosphate + D-Xylulose 5-phosphate. D-Fructose 6-phosphate + D-Glyceraldehyde 3-phosphate <=> D-Erythrose 4-phosphate + D-Xylulose 5-phosphate (R01067, EC 2.2.1.1). Catalysed by transketolase: tkt (BCOUA_I1727).
D-Glyceraldehyde 3-phosphate + Sedoheptulose 7-phosphate <=> D-Xylulose 5-phosphate + D-Ribose 5-phosphate. Sedoheptulose 7-phosphate + D-Glyceraldehyde 3-phosphate <=> D-Ribose 5-phosphate + D-Xylulose 5-phosphate (R01641, EC 2.2.1.1). Catalysed by transketolase: tkt.
D-Ribose 5-phosphate <=> 5-Phospho-alpha-D-ribose 1-diphosphate. ATP + D-Ribose 5-phosphate <=> AMP + 5-Phospho-alpha-D-ribose 1-diphosphate (R01049, EC 2.7.6.1). Catalysed by ribose-phosphate pyrophosphokinase: prsA (BCOUA_I1533).
D-Ribose 5-phosphate <=> D-Ribulose 5-phosphate (R01056, EC 5.3.1.6). Catalysed by ribose 5-phosphate isomerase A: rpiA (BCOUA_I1010).
D-Glyceraldehyde 3-phosphate + Sedoheptulose 7-phosphate <=> D-Erythrose 4-phosphate + D-Fructose 6-phosphate. Sedoheptulose 7-phosphate + D-Glyceraldehyde 3-phosphate <=> D-Erythrose 4-phosphate + D-Fructose 6-phosphate (R08575, EC 2.2.1.2). Catalysed by transaldolase: BCOUA_I1805.
D-Fructose 6-phosphate <=> D-Fructose 1,6-bisphosphate. D-Fructose 1,6-bisphosphate + H2O <=> D-Fructose 6-phosphate + Orthophosphate (R00762, EC 3.1.3.11). Catalysed by fructose-1,6-bisphosphatase I: fbp (BCOUA_II0872); fructose-1,6-bisphosphatase II / sedoheptulose-1,7-bisphosphatase: glpX (BCOUA_I1273).
2-Oxoadipate <=> Glutaryl-CoA. 2-Oxoadipate + CoA + NAD+ <=> Glutaryl-CoA + CO2 + NADH + H+ (R01933, EC 1.2.1.-). Catalysed by dihydrolipoyl dehydrogenase: lpdA-1, lpdA-2, lpdA-3; 2-oxoglutarate dehydrogenase E2 component (dihydrolipoamide succinyltransferase): sucB.
Glutaryl-CoA <=> Crotonoyl-CoA. Glutaryl-CoA + Electron-transferring flavoprotein <=> Crotonoyl-CoA + Reduced electron-transferring flavoprotein + CO2 (R02488, EC 1.3.8.6). Catalysed by glutaryl-CoA dehydrogenase: BCOUA_I1085.
Indole <=> L-Tryptophan. L-Serine + Indole <=> L-Tryptophan + H2O (R00674, EC 4.2.1.20). Catalysed by tryptophan synthase alpha chain: trpA; tryptophan synthase beta chain: trpB.
L-Arginine <=> Urea + L-Ornithine. L-Arginine + H2O <=> L-Ornithine + Urea (R00551, EC 3.5.3.1). Catalysed by arginase: rocF (BCOUA_II0900).
Agmatine <=> Putrescine. Agmatine + H2O <=> Putrescine + Urea (R01157, EC 3.5.3.11). Catalysed by agmatinase: BCOUA_I0789, BCOUA_I1957.
Propanoyl-CoA <=> (S)-Methylmalonyl-CoA. ATP + Propanoyl-CoA + HCO3- <=> ADP + Orthophosphate + (S)-Methylmalonyl-CoA (R01859, EC 6.4.1.3). Catalysed by propionyl-CoA carboxylase alpha subunit: pccA (BCOUA_I1189).
Prephenate <=> 3-(4-Hydroxyphenyl)pyruvate. Prephenate + NAD+ <=> 3-(4-Hydroxyphenyl)pyruvate + CO2 + NADH + H+ (R01728, EC 1.3.1.12). Catalysed by cyclohexadieny/prephenate dehydrogenase: tyrC.
Isocitrate <=> Oxalosuccinate. Isocitrate + NADP+ <=> Oxalosuccinate + NADPH + H+ (R01899, EC 1.1.1.42). Catalysed by isocitrate dehydrogenase: BCOUA_I1199.
Oxalosuccinate <=> 2-Oxoglutarate. Oxalosuccinate <=> 2-Oxoglutarate + CO2 (R00268, EC 1.1.1.42). Catalysed by isocitrate dehydrogenase: BCOUA_I1199.
(S)-Malate <=> Fumarate. (S)-Malate <=> Fumarate + H2O (R01082, EC 4.2.1.2). Catalysed by fumarate hydratase, class I: fumB (BCOUA_I0961); fumarate hydratase, class II: fumC (BCOUA_II0192).
D-Glucose 1-phosphate <=> alpha-D-Glucose 6-phosphate (R00959, EC 5.4.2.2). Catalysed by phosphoglucomutase: pgm (BCOUA_I0058).
alpha-D-Glucose 6-phosphate <=> beta-D-Glucose 6-phosphate (R02739, EC 5.3.1.9). Catalysed by glucose-6-phosphate isomerase: pgi (BCOUA_I0285).
beta-D-Glucose 6-phosphate <=> D-Glucono-1,5-lactone 6-phosphate. beta-D-Glucose 6-phosphate + NADP+ <=> D-Glucono-1,5-lactone 6-phosphate + NADPH + H+ (R02736, EC 1.1.1.363, 1.1.1.49). Catalysed by glucose-6-phosphate 1-dehydrogenase: zwf (BCOUA_II0778).
D-Glucono-1,5-lactone 6-phosphate <=> 6-Phospho-D-gluconate. D-Glucono-1,5-lactone 6-phosphate + H2O <=> 6-Phospho-D-gluconate (R02035, EC 3.1.1.31). Catalysed by 6-phosphogluconolactonase: pgl (BCOUA_II0779).
6-Phospho-D-gluconate <=> D-Ribulose 5-phosphate. 6-Phospho-D-gluconate + NADP+ <=> D-Ribulose 5-phosphate + CO2 + NADPH + H+ (R01528, EC 1.1.1.44). Catalysed by 6-phosphogluconate dehydrogenase: gnd (BCOUA_II0111).
6-Phospho-D-gluconate <=> D-Ribulose 5-phosphate. 6-Phospho-D-gluconate + NAD+ <=> D-Ribulose 5-phosphate + CO2 + NADH + H+ (R10221, EC 1.1.1.343). Catalysed by 6-phosphogluconate dehydrogenase: gnd.
beta-D-Glucose 6-phosphate <=> D-Glucono-1,5-lactone 6-phosphate. beta-D-Glucose 6-phosphate + NAD+ <=> D-Glucono-1,5-lactone 6-phosphate + NADH + H+ (R10907, EC 1.1.1.363). Catalysed by glucose-6-phosphate 1-dehydrogenase: zwf.
alpha-D-Glucose 6-phosphate <=> beta-D-Fructose 6-phosphate (R02740, EC 5.3.1.9). Catalysed by glucose-6-phosphate isomerase: pgi.
alpha-D-Glucose 6-phosphate <=> D-Fructose 6-phosphate (R13199, EC 5.3.1.9). Catalysed by glucose-6-phosphate isomerase: pgi.
D-Glucose 1-phosphate <=> D-Glucose 6-phosphate (R08639, EC 5.4.2.2). Catalysed by phosphoglucomutase: pgm.
D-Glucose 6-phosphate <=> D-Glucose. ATP + D-Glucose <=> ADP + D-Glucose 6-phosphate (R00299, EC 2.7.1.2). Catalysed by glucokinase: glk (BCOUA_II1049).
D-Glucose 6-phosphate <=> D-Fructose 6-phosphate (R00771, EC 5.3.1.9). Catalysed by glucose-6-phosphate isomerase: pgi.
1D-myo-Inositol 3-phosphate <=> myo-Inositol. 1D-myo-Inositol 3-phosphate + H2O <=> myo-Inositol + Orthophosphate (R01187, EC 3.1.3.25). Catalysed by myo-inositol-1(or 4)-monophosphatase: BCOUA_I1711, BCOUA_II0212, BCOUA_II0717.
myo-Inositol <=> 2,4,6/3,5-Pentahydroxycyclohexanone. myo-Inositol + NAD+ <=> 2,4,6/3,5-Pentahydroxycyclohexanone + NADH + H+ (R01183, EC 1.1.1.18). Catalysed by myo-inositol 2-dehydrogenase / D-chiro-inositol 1-dehydrogenase: idhA (BCOUA_II0711).
L-Homoserine <=> O-Succinyl-L-homoserine. Succinyl-CoA + L-Homoserine <=> CoA + O-Succinyl-L-homoserine (R01777, EC 2.3.1.46). Catalysed by homoserine O-succinyltransferase/O-acetyltransferase: metA (BCOUA_II0486).
Succinate <=> Succinyl-CoA. ATP + Succinate + CoA <=> ADP + Orthophosphate + Succinyl-CoA (R00405, EC 6.2.1.5). Catalysed by succinyl-CoA synthetase alpha subunit: sucD (BCOUA_I1925); succinyl-CoA synthetase beta subunit: sucC (BCOUA_I1926).
Succinate <=> Fumarate. Quinone + Succinate <=> Hydroquinone + Fumarate (R02164, EC 1.3.5.1). Catalysed by succinate dehydrogenase flavoprotein subunit: sdhA (BCOUA_I1902); succinate dehydrogenase iron-sulfur subunit: sdhB (BCOUA_I1901); succinate dehydrogenase cytochrome b subunit: sdhC (BCOUA_I1904); succinate dehydrogenase membrane anchor subunit: BCOUA_I1903.
Succinate <=> Succinyl-CoA. Succinyl-CoA + Acetate <=> Acetyl-CoA + Succinate (R10343, EC 2.8.3.18). Catalysed by succinyl-CoA:acetate CoA-transferase: BCOUA_I1058.
L-Threonine <=> Glycine. L-Threonine <=> Glycine + Acetaldehyde (R00751, EC 4.1.2.48). Catalysed by threonine aldolase: BCOUA_II0052.
L-Threonine <=> 2-Oxobutanoate. L-Threonine <=> 2-Oxobutanoate + Ammonia (R00996, EC 4.3.1.19). Catalysed by threonine dehydratase: BCOUA_I1051.
Penicillin <=> 6-Aminopenicillanate. Penicillin + H2O <=> Carboxylate + 6-Aminopenicillanate (R02170, EC 3.5.1.11). Catalysed by penicillin G amidase: BCOUA_II1089.
Fe-coproporphyrin III <=> Coproporphyrin III. Fe-coproporphyrin III + 2 H+ <=> Coproporphyrin III + Fe2+ (R11329, EC 4.99.1.9). Catalysed by protoporphyrin/coproporphyrin ferrochelatase: hemH.
Aminofructose 6-phosphate <=> Iminoerythrose 4-phosphate. Aminofructose 6-phosphate + D-Ribose 5-phosphate <=> Iminoerythrose 4-phosphate + Sedoheptulose 7-phosphate (R06590, EC 2.2.1.1). Catalysed by transketolase: tkt.
AMP <=> ADP. ATP + AMP <=> 2 ADP (R00127, EC 2.7.4.3). Catalysed by adenylate kinase: BCOUA_I0724, adk (BCOUA_I1212).
IMP <=> 1-(5'-Phosphoribosyl)-5-formamido-4-imidazolecarboxamide. IMP + H2O <=> 1-(5'-Phosphoribosyl)-5-formamido-4-imidazolecarboxamide (R01127, EC 3.5.4.10). Catalysed by phosphoribosylaminoimidazolecarboxamide formyltransferase / IMP cyclohydrolase: purH (BCOUA_I1816).
IMP <=> Xanthosine 5'-phosphate. IMP + NAD+ + H2O <=> Xanthosine 5'-phosphate + NADH + H+ (R01130, EC 1.1.1.205). Catalysed by IMP dehydrogenase: guaB (BCOUA_II0352).
Xanthosine 5'-phosphate <=> Xanthine. Xanthosine 5'-phosphate + Diphosphate <=> Xanthine + 5-Phospho-alpha-D-ribose 1-diphosphate (R02142, EC 2.4.2.22, 2.4.2.8). Catalysed by hypoxanthine phosphoribosyltransferase: hpt (BCOUA_I1985); xanthine phosphoribosyltransferase: BCOUA_I1046.
Xanthosine 5'-phosphate <=> Xanthosine. Xanthosine 5'-phosphate + H2O <=> Xanthosine + Orthophosphate (R02719, EC 3.1.3.5). Catalysed by 5'/3'-nucleotidase: surE (BCOUA_I0886).
L-Asparagine <=> L-Aspartate. L-Asparagine + H2O <=> L-Aspartate + Ammonia (R00485, EC 3.5.1.1). Catalysed by L-asparaginase: BCOUA_I1960, BCOUA_I1962.
Sulfate <=> Adenylyl sulfate. ATP + Sulfate <=> Diphosphate + Adenylyl sulfate (R00529, EC 2.7.7.4). Catalysed by bifunctional enzyme CysN/CysC: cysNC (BCOUA_I0194); sulfate adenylyltransferase subunit 2: cysD (BCOUA_I0193).
Ethanol <=> Acetaldehyde. Ethanol + NAD+ <=> Acetaldehyde + NADH + H+ (R00754, EC 1.1.1.1). Catalysed by alcohol dehydrogenase: BCOUA_I0852, BCOUA_II0734; S-(hydroxymethyl)glutathione dehydrogenase / alcohol dehydrogenase: BCOUA_I0130; alcohol dehydrogenase, propanol-preferring: BCOUA_I0203, BCOUA_I1061.
5-Phosphoribosylamine <=> 5-Phospho-alpha-D-ribose 1-diphosphate. 5-Phosphoribosylamine + Diphosphate + L-Glutamate <=> L-Glutamine + 5-Phospho-alpha-D-ribose 1-diphosphate + H2O (R01072, EC 2.4.2.14). Catalysed by amidophosphoribosyltransferase: purF (BCOUA_I0446).
L-Leucine <=> 4-Methyl-2-oxopentanoate. L-Leucine + 2-Oxoglutarate <=> 4-Methyl-2-oxopentanoate + L-Glutamate (R01090, EC 2.6.1.42). Catalysed by branched-chain amino acid aminotransferase: BCOUA_II0667.
Butanoyl-CoA <=> Crotonoyl-CoA. Butanoyl-CoA + FAD <=> FADH2 + Crotonoyl-CoA (R01175, EC 1.3.8.1, 1.3.8.7). Catalysed by butyryl-CoA dehydrogenase: BCOUA_II0447; acyl-CoA dehydrogenase: BCOUA_II0799.
alpha-D-Glucose <=> beta-D-Glucose (R01602, EC 5.1.3.3). Catalysed by aldose 1-epimerase: galM (BCOUA_I0857).
beta-D-Glucose <=> beta-D-Glucose 6-phosphate. ATP + beta-D-Glucose <=> ADP + beta-D-Glucose 6-phosphate (R01600, EC 2.7.1.2). Catalysed by glucokinase: glk.
Apo-[acyl-carrier protein] <=> Acyl-carrier protein. CoA + Apo-[acyl-carrier protein] <=> Adenosine 3',5'-bisphosphate + Acyl-carrier protein (R01625, EC 2.7.8.7). Catalysed by holo-[acyl-carrier protein] synthase: acpS (BCOUA_I0659); enterobactin synthetase component D / holo-[acyl-carrier protein] synthase: BCOUA_II0012.
alpha-D-Glucose <=> alpha-D-Glucose 6-phosphate. ATP + alpha-D-Glucose <=> ADP + alpha-D-Glucose 6-phosphate (R01786, EC 2.7.1.2). Catalysed by glucokinase: glk.
(S)-3-Hydroxybutanoyl-CoA <=> Acetoacetyl-CoA. (S)-3-Hydroxybutanoyl-CoA + NAD+ <=> Acetoacetyl-CoA + NADH + H+ (R01975, EC 1.1.1.35). Catalysed by 3-hydroxyacyl-CoA dehydrogenase / enoyl-CoA hydratase / 3-hydroxybutyryl-CoA epimerase: fadB (BCOUA_II0793).
N-Acetylornithine <=> N-Acetyl-L-glutamate 5-semialdehyde. N-Acetylornithine + 2-Oxoglutarate <=> N-Acetyl-L-glutamate 5-semialdehyde + L-Glutamate (R02283, EC 2.6.1.11). Catalysed by acetylornithine/N-succinyldiaminopimelate aminotransferase: BCOUA_I0301.
(S)-3-Hydroxybutanoyl-CoA <=> Crotonoyl-CoA. (S)-3-Hydroxybutanoyl-CoA <=> Crotonoyl-CoA + H2O (R03026, EC 4.2.1.150, 4.2.1.17). Catalysed by enoyl-CoA hydratase: BCOUA_I2184, BCOUA_II0222, BCOUA_II1087; short-chain-enoyl-CoA hydratase: BCOUA_I2046; 3-hydroxyacyl-CoA dehydrogenase / enoyl-CoA hydratase / 3-hydroxybutyryl-CoA epimerase: fadB.
(S)-2-Methylbutanoyl-CoA <=> 2-Methylbut-2-enoyl-CoA. (S)-2-Methylbutanoyl-CoA + Acceptor <=> 2-Methylbut-2-enoyl-CoA + Reduced acceptor (R03172, EC 1.3.8.1, 1.3.8.7). Catalysed by butyryl-CoA dehydrogenase: BCOUA_II0447; acyl-CoA dehydrogenase: BCOUA_II0799.
Links (S)-2-Methylbutanoyl-CoA and CoA. (S)-2-Methylbutanoyl-CoA + Enzyme N6-(dihydrolipoyl)lysine <=> CoA + [Dihydrolipoyllysine-residue (2-methylpropanoyl)transferase] S-(2-methylbutanoyl)dihydrolipoyllysine (R03174, EC 2.3.1.168). Catalysed by 2-oxoisovalerate dehydrogenase E2 component (dihydrolipoyl transacylase): BCOUA_II0526.
5-Phosphoribosylamine <=> 5'-Phosphoribosylglycinamide. ATP + 5-Phosphoribosylamine + Glycine <=> ADP + Orthophosphate + 5'-Phosphoribosylglycinamide (R04144, EC 6.3.4.13). Catalysed by phosphoribosylamine---glycine ligase: purD (BCOUA_I0414).
5'-Phosphoribosylglycinamide <=> 5'-Phosphoribosyl-N-formylglycinamide. 10-Formyltetrahydrofolate + 5'-Phosphoribosylglycinamide <=> Tetrahydrofolate + 5'-Phosphoribosyl-N-formylglycinamide (R04325, EC 2.1.2.2). Catalysed by phosphoribosylglycinamide formyltransferase 1: purN (BCOUA_I0709).
5'-Phosphoribosyl-N-formylglycinamide <=> 2-(Formamido)-N1-(5'-phosphoribosyl)acetamidine. ATP + 5'-Phosphoribosyl-N-formylglycinamide + L-Glutamine + H2O <=> ADP + Orthophosphate + 2-(Formamido)-N1-(5'-phosphoribosyl)acetamidine + L-Glutamate (R04463, EC 6.3.5.3). Catalysed by phosphoribosylformylglycinamidine synthase subunit PurS: BCOUA_I0841; phosphoribosylformylglycinamidine synthase subunit PurQ / glutaminase: purQ; phosphoribosylformylglycinamidine synthase subunit PurL: purL (BCOUA_I0837).
2-(Formamido)-N1-(5'-phosphoribosyl)acetamidine <=> Aminoimidazole ribotide. ATP + 2-(Formamido)-N1-(5'-phosphoribosyl)acetamidine <=> ADP + Orthophosphate + Aminoimidazole ribotide (R04208, EC 6.3.3.1). Catalysed by phosphoribosylformylglycinamidine cyclo-ligase: purM (BCOUA_I0710).
Aminoimidazole ribotide <=> 5-Carboxyamino-1-(5-phospho-D-ribosyl)imidazole. ATP + Aminoimidazole ribotide + HCO3- <=> ADP + Orthophosphate + 5-Carboxyamino-1-(5-phospho-D-ribosyl)imidazole (R07404, EC 6.3.4.18). Catalysed by 5-(carboxyamino)imidazole ribonucleotide synthase: purK (BCOUA_I1745).
5-Carboxyamino-1-(5-phospho-D-ribosyl)imidazole <=> 1-(5-Phospho-D-ribosyl)-5-amino-4-imidazolecarboxylate (R07405, EC 5.4.99.18). Catalysed by 5-(carboxyamino)imidazole ribonucleotide mutase: purE (BCOUA_I1744).
1-(5-Phospho-D-ribosyl)-5-amino-4-imidazolecarboxylate <=> 1-(5'-Phosphoribosyl)-5-amino-4-(N-succinocarboxamide)-imidazole. ATP + 1-(5-Phospho-D-ribosyl)-5-amino-4-imidazolecarboxylate + L-Aspartate <=> ADP + Orthophosphate + 1-(5'-Phosphoribosyl)-5-amino-4-(N-succinocarboxamide)-imidazole (R04591, EC 6.3.2.6). Catalysed by phosphoribosylaminoimidazole-succinocarboxamide synthase: purC (BCOUA_I0842).
1-(5'-Phosphoribosyl)-5-amino-4-(N-succinocarboxamide)-imidazole <=> 1-(5'-Phosphoribosyl)-5-amino-4-imidazolecarboxamide. 1-(5'-Phosphoribosyl)-5-amino-4-(N-succinocarboxamide)-imidazole <=> Fumarate + 1-(5'-Phosphoribosyl)-5-amino-4-imidazolecarboxamide (R04559, EC 4.3.2.2). Catalysed by adenylosuccinate lyase: purB (BCOUA_I0849).
1-(5'-Phosphoribosyl)-5-amino-4-imidazolecarboxamide <=> 1-(5'-Phosphoribosyl)-5-formamido-4-imidazolecarboxamide. 10-Formyltetrahydrofolate + 1-(5'-Phosphoribosyl)-5-amino-4-imidazolecarboxamide <=> Tetrahydrofolate + 1-(5'-Phosphoribosyl)-5-formamido-4-imidazolecarboxamide (R04560, EC 2.1.2.3). Catalysed by phosphoribosylaminoimidazolecarboxamide formyltransferase / IMP cyclohydrolase: purH.
(2S,3S)-3-Hydroxy-2-methylbutanoyl-CoA <=> 2-Methylacetoacetyl-CoA. (2S,3S)-3-Hydroxy-2-methylbutanoyl-CoA + NAD+ <=> 2-Methylacetoacetyl-CoA + NADH + H+ (R04203, EC 1.1.1.35). Catalysed by 3-hydroxyacyl-CoA dehydrogenase / enoyl-CoA hydratase / 3-hydroxybutyryl-CoA epimerase: fadB.
(2S,3S)-3-Hydroxy-2-methylbutanoyl-CoA <=> 2-Methylbut-2-enoyl-CoA. (2S,3S)-3-Hydroxy-2-methylbutanoyl-CoA <=> 2-Methylbut-2-enoyl-CoA + H2O (R04204, EC 4.2.1.17). Catalysed by enoyl-CoA hydratase: BCOUA_I2184, BCOUA_II0222, BCOUA_II1087; 3-hydroxyacyl-CoA dehydrogenase / enoyl-CoA hydratase / 3-hydroxybutyryl-CoA epimerase: fadB.
2-Octaprenyl-6-methoxy-1,4-benzoquinone <=> 2-Octaprenyl-3-methyl-6-methoxy-1,4-benzoquinone. 2-Octaprenyl-6-methoxy-1,4-benzoquinone + S-Adenosyl-L-methionine <=> 2-Octaprenyl-3-methyl-6-methoxy-1,4-benzoquinone + S-Adenosyl-L-homocysteine (R04990). Catalysed by demethylmenaquinone methyltransferase / 2-methoxy-6-polyprenyl-1,4-benzoquinol methylase: ubiE.
2-Octaprenyl-3-methyl-5-hydroxy-6-methoxy-1,4-benzoquinone <=> Ubiquinone-8. 2-Octaprenyl-3-methyl-5-hydroxy-6-methoxy-1,4-benzoquinone + S-Adenosyl-L-methionine <=> Ubiquinone-8 + S-Adenosyl-L-homocysteine (R05614, EC 2.1.1.64). Catalysed by 2-polyprenyl-6-hydroxyphenyl methylase / 3-demethylubiquinone-9 3-methyltransferase: ubiG.
UDP-glucose <=> D-Glucose 1-phosphate. UTP + D-Glucose 1-phosphate <=> Diphosphate + UDP-glucose (R00289, EC 2.7.7.9). Catalysed by UTP--glucose-1-phosphate uridylyltransferase: galU (BCOUA_II0071).
D-Fructose <=> D-Fructose 6-phosphate. ATP + D-Fructose <=> ADP + D-Fructose 6-phosphate (R00760, EC 2.7.1.4). Catalysed by fructokinase: cscK (BCOUA_I0115).
(S)-3-Methyl-2-oxopentanoic acid + Enzyme N6-(lipoyl)lysine <=> [Dihydrolipoyllysine-residue (2-methylpropanoyl)transferase] S-(2-methylbutanoyl)dihydrolipoyllysine + CO2 (R04225, EC 1.2.4.4). Catalysed by 2-oxoisovalerate dehydrogenase E1 component subunit alpha: BCOUA_II0524; 2-oxoisovalerate dehydrogenase E1 component subunit beta: BCOUA_II0525; 2-oxoisovalerate dehydrogenase E1 component: BCOUA_II0032.
Prephytoene diphosphate <=> all-trans-Phytoene + Diphosphate (R07270, EC 2.5.1.32). Catalysed by 15-cis-phytoene synthase: BCOUA_I0893.
Enzyme N6-(dihydrolipoyl)lysine + NAD+ <=> Enzyme N6-(lipoyl)lysine + NADH + H+ (R07618, EC 1.8.1.4). Catalysed by dihydrolipoyl dehydrogenase: lpdA-1, lpdA-2, lpdA-3.

Other genes on the map
ppdK (BCOUA_I0500): ppdK [K01006; EC 2.7.9.1]
plsX (BCOUA_I0776): plsX [K03621; EC 2.3.1.274]
BCOUA_II0291: unnamed protein product [K24843]

Modules complete in this genome
Valine/isoleucine biosynthesis, pyruvate => valine / 2-oxobutanoate => isoleucine (M00019)
Cysteine biosynthesis, serine => cysteine (M00021)
Shikimate pathway, phosphoenolpyruvate + erythrose-4P => chorismate (M00022)
Tryptophan biosynthesis, chorismate => tryptophan (M00023)
Histidine biosynthesis, PRPP => histidine (M00026)
Glyoxylate cycle (M00012)
Threonine biosynthesis, aspartate => homoserine => threonine (M00018)
Leucine biosynthesis, 2-oxoisovalerate => 2-oxoisocaproate (M00432)
